2-Oxocarboxylic acid metabolism - Nocardia asteroides
KEGG pathway nad01210
Organism: Nocardia asteroides (Prokaryotes > Bacteria > Actinomycetota > Nocardia)
Projected from a reference pathway through KEGG orthologs, so not all of it need apply to this organism.
Class: Pathway map

[Valine/isoleucine biosynthesis, pyruvate => valine / 2-oxobutanoate => isoleucine (module M00019, complete in this genome)]
1. Pyruvate => (S)-2-Acetolactate. (S)-2-Acetolactate + CO2 <=> 2 Pyruvate (R00226, EC 2.2.1.6). Catalysed by acetolactate synthase I/II/III large subunit: xsc (NCTC11293_00563), ilvB1 (NCTC11293_05474); acetolactate synthase I/III small subunit: ilvH (NCTC11293_05473).
2. (S)-2-Acetolactate <=> 3-Hydroxy-3-methyl-2-oxobutanoic acid (R05071, EC 1.1.1.86). Catalysed by ketol-acid reductoisomerase: ilvC (NCTC11293_05472).
3. 3-Hydroxy-3-methyl-2-oxobutanoic acid => (R)-2,3-Dihydroxy-3-methylbutanoate. (R)-2,3-Dihydroxy-3-methylbutanoate + NADP+ <=> 3-Hydroxy-3-methyl-2-oxobutanoic acid + NADPH + H+ (R04440, EC 1.1.1.86). Catalysed by ketol-acid reductoisomerase: ilvC.
  Alternative to steps 2-3: (S)-2-Acetolactate => (R)-2,3-Dihydroxy-3-methylbutanoate. (R)-2,3-Dihydroxy-3-methylbutanoate + NADP+ <=> (S)-2-Acetolactate + NADPH + H+ (R04439, EC 1.1.1.86). Catalysed by ketol-acid reductoisomerase: ilvC.
4. (R)-2,3-Dihydroxy-3-methylbutanoate => 3-Methyl-2-oxobutanoic acid. (R)-2,3-Dihydroxy-3-methylbutanoate <=> 3-Methyl-2-oxobutanoic acid + H2O (R04441, EC 4.2.1.9). Catalysed by dihydroxy-acid dehydratase: ilvD_1 (NCTC11293_04212), ilvD_2 (NCTC11293_05476).
5. 3-Methyl-2-oxobutanoic acid <=> L-Valine. L-Valine + 2-Oxoglutarate <=> 3-Methyl-2-oxobutanoic acid + L-Glutamate (R01214, EC 2.6.1.42). Catalysed by branched-chain amino acid aminotransferase: ilvE (NCTC11293_02741).
6. New starting compound: 2-Oxobutanoate => (S)-2-Aceto-2-hydroxybutanoate. Pyruvate + 2-Oxobutanoate <=> (S)-2-Aceto-2-hydroxybutanoate + CO2 (R08648, EC 2.2.1.6). Catalysed by acetolactate synthase I/II/III large subunit: xsc, ilvB1; acetolactate synthase I/III small subunit: ilvH.
7. (S)-2-Aceto-2-hydroxybutanoate <=> (R)-3-Hydroxy-3-methyl-2-oxopentanoate (R05069, EC 1.1.1.86). Catalysed by ketol-acid reductoisomerase: ilvC.
8. (R)-3-Hydroxy-3-methyl-2-oxopentanoate => (R)-2,3-Dihydroxy-3-methylpentanoate. (R)-2,3-Dihydroxy-3-methylpentanoate + NADP+ <=> (R)-3-Hydroxy-3-methyl-2-oxopentanoate + NADPH + H+ (R05068, EC 1.1.1.86). Catalysed by ketol-acid reductoisomerase: ilvC.
9. (R)-2,3-Dihydroxy-3-methylpentanoate => (S)-3-Methyl-2-oxopentanoic acid. (R)-2,3-Dihydroxy-3-methylpentanoate <=> (S)-3-Methyl-2-oxopentanoic acid + H2O (R05070, EC 4.2.1.9). Catalysed by dihydroxy-acid dehydratase: ilvD_1, ilvD_2.
10. (S)-3-Methyl-2-oxopentanoic acid <=> L-Isoleucine. L-Isoleucine + 2-Oxoglutarate <=> (S)-3-Methyl-2-oxopentanoic acid + L-Glutamate (R02199, EC 2.6.1.42). Catalysed by branched-chain amino acid aminotransferase: ilvE.

[Citrate cycle, first carbon oxidation, oxaloacetate => 2-oxoglutarate (module M00010, complete in this genome)]
1. Oxaloacetate + Acetyl-CoA => Citrate. Citrate + CoA <=> Acetyl-CoA + H2O + Oxaloacetate (R00351, EC 2.3.3.1, 2.3.3.5). Catalysed by citrate synthase: citA (NCTC11293_01461), gltA2 (NCTC11293_01464), gltA (NCTC11293_05411).
2. Citrate => Isocitrate. Citrate <=> cis-Aconitate + H2O (R01325, EC 4.2.1.3). Catalysed by aconitate hydratase: acnA (NCTC11293_04855). Then: Isocitrate <=> cis-Aconitate + H2O (R01900, EC 4.2.1.3). Catalysed by aconitate hydratase: acnA. Alternatively: Citrate <=> Isocitrate (R01324, EC 4.2.1.3). Catalysed by aconitate hydratase: acnA.
3. Isocitrate => 2-Oxoglutarate. Isocitrate + NADP+ <=> Oxalosuccinate + NADPH + H+ (R01899, EC 1.1.1.42). Catalysed by isocitrate dehydrogenase: NCTC11293_01755. Then: Oxalosuccinate <=> 2-Oxoglutarate + CO2 (R00268, EC 1.1.1.42). Catalysed by isocitrate dehydrogenase: NCTC11293_01755. Alternatively: Isocitrate + NADP+ <=> 2-Oxoglutarate + CO2 + NADPH + H+ (R00267, EC 1.1.1.42). Catalysed by isocitrate dehydrogenase: NCTC11293_01755.

[Ornithine biosynthesis, glutamate => ornithine (module M00028, complete in this genome)]
1. L-Glutamate => N-Acetyl-L-glutamate. Acetyl-CoA + L-Glutamate <=> CoA + N-Acetyl-L-glutamate (R00259, EC 2.3.1.1). Catalysed by amino-acid N-acetyltransferase: argA (NCTC11293_05216); glutamate N-acetyltransferase / amino-acid N-acetyltransferase: argJ (NCTC11293_03061); N-acetylglutamate synthase: NCTC11293_00276.
2. N-Acetyl-L-glutamate => N-Acetyl-L-glutamate 5-phosphate. ATP + N-Acetyl-L-glutamate <=> ADP + N-Acetyl-L-glutamate 5-phosphate (R02649, EC 2.7.2.8). Catalysed by acetylglutamate kinase: argB (NCTC11293_03062).
3. N-Acetyl-L-glutamate 5-phosphate => N-Acetyl-L-glutamate 5-semialdehyde. N-Acetyl-L-glutamate 5-semialdehyde + Orthophosphate + NADP+ <=> N-Acetyl-L-glutamate 5-phosphate + NADPH + H+ (R03443, EC 1.2.1.38). Catalysed by N-acetyl-gamma-glutamyl-phosphate reductase: argC (NCTC11293_03060).
4. N-Acetyl-L-glutamate 5-semialdehyde => N-Acetylornithine. N-Acetylornithine + 2-Oxoglutarate <=> N-Acetyl-L-glutamate 5-semialdehyde + L-Glutamate (R02283, EC 2.6.1.11). Catalysed by acetylornithine/N-succinyldiaminopimelate aminotransferase: argD (NCTC11293_03063).
5. N-Acetylornithine => L-Ornithine. N-Acetylornithine + L-Glutamate <=> L-Ornithine + N-Acetyl-L-glutamate (R02282, EC 2.3.1.35). Catalysed by glutamate N-acetyltransferase / amino-acid N-acetyltransferase: argJ.

[Leucine biosynthesis, 2-oxoisovalerate => 2-oxoisocaproate (module M00432, complete in this genome)]
1. 3-Methyl-2-oxobutanoic acid + Acetyl-CoA => alpha-Isopropylmalate. alpha-Isopropylmalate + CoA <=> Acetyl-CoA + 3-Methyl-2-oxobutanoic acid + H2O (R01213, EC 2.3.3.13). Catalysed by 2-isopropylmalate synthase: leuA_1 (NCTC11293_01057), leuA_2 (NCTC11293_03683).
2. alpha-Isopropylmalate => (2R,3S)-3-Isopropylmalate. alpha-Isopropylmalate <=> 2-Isopropylmaleate + H2O (R03968, EC 4.2.1.33). Catalysed by 3-isopropylmalate/(R)-2-methylmalate dehydratase large subunit: leuC (NCTC11293_05431); 3-isopropylmalate/(R)-2-methylmalate dehydratase small subunit: leuD (NCTC11293_05430). Then: (2R,3S)-3-Isopropylmalate <=> 2-Isopropylmaleate + H2O (R04001, EC 4.2.1.33). Catalysed by 3-isopropylmalate/(R)-2-methylmalate dehydratase large subunit: leuC; 3-isopropylmalate/(R)-2-methylmalate dehydratase small subunit: leuD.
3. (2R,3S)-3-Isopropylmalate => 4-Methyl-2-oxopentanoate. (2R,3S)-3-Isopropylmalate + NAD+ <=> (2S)-2-Isopropyl-3-oxosuccinate + NADH + H+ (R04426, EC 1.1.1.85). Catalysed by 3-isopropylmalate dehydrogenase: leuB_1 (NCTC11293_02968), leuB_2 (NCTC11293_05438). Then: 4-Methyl-2-oxopentanoate + CO2 <=> (2S)-2-Isopropyl-3-oxosuccinate (R01652). Non-enzymatic.

[Ectoine biosynthesis, aspartate => ectoine (module M00033, complete in this genome)]
1. L-Aspartate => 4-Phospho-L-aspartate. ATP + L-Aspartate <=> ADP + 4-Phospho-L-aspartate (R00480, EC 2.7.2.4). Catalysed by aspartate kinase: lysC_1 (NCTC11293_01065), lysC_2 (NCTC11293_03138).
2. 4-Phospho-L-aspartate => L-Aspartate 4-semialdehyde. L-Aspartate 4-semialdehyde + Orthophosphate + NADP+ <=> 4-Phospho-L-aspartate + NADPH + H+ (R02291, EC 1.2.1.11). Catalysed by aspartate-semialdehyde dehydrogenase: asd (NCTC11293_01066).
3. L-Aspartate 4-semialdehyde => L-2,4-Diaminobutanoate. L-Glutamate + L-Aspartate 4-semialdehyde <=> 2-Oxoglutarate + L-2,4-Diaminobutanoate (R06977, EC 2.6.1.76). Catalysed by diaminobutyrate-2-oxoglutarate transaminase: ectB (NCTC11293_04316).
4. L-2,4-Diaminobutanoate => N(gamma)-Acetyldiaminobutyrate. L-2,4-Diaminobutanoate + Acetyl-CoA <=> N(gamma)-Acetyldiaminobutyrate + CoA (R06978, EC 2.3.1.178). Catalysed by L-2,4-diaminobutyric acid acetyltransferase: ectA (NCTC11293_04317).
5. N(gamma)-Acetyldiaminobutyrate => Ectoine. N(gamma)-Acetyldiaminobutyrate <=> H2O + Ectoine (R06979, EC 4.2.1.108). Catalysed by L-ectoine synthase: ectC (NCTC11293_04315).

[Isoleucine biosynthesis, pyruvate => 2-oxobutanoate (module M00535, partly present)]
1. Pyruvate => (R)-2-Methylmalate. Reaction R07399. No gene is listed for this step.
2. (R)-2-Methylmalate => 2-Methylmaleate. (R)-2-Methylmalate <=> 2-Methylmaleate + H2O (R03896, EC 4.2.1.35). Catalysed by 3-isopropylmalate/(R)-2-methylmalate dehydratase large subunit: leuC; 3-isopropylmalate/(R)-2-methylmalate dehydratase small subunit: leuD.
3. 2-Methylmaleate => D-erythro-3-Methylmalate. 2-Methylmaleate + H2O <=> D-erythro-3-Methylmalate (R03898, EC 4.2.1.35). Catalysed by 3-isopropylmalate/(R)-2-methylmalate dehydratase large subunit: leuC; 3-isopropylmalate/(R)-2-methylmalate dehydratase small subunit: leuD.
4. D-erythro-3-Methylmalate => 2-Oxobutanoate. 2-Oxobutanoate + CO2 + NADH + H+ <=> D-erythro-3-Methylmalate + NAD+ (R00994, EC 1.1.1.85). Catalysed by 3-isopropylmalate dehydrogenase: leuB_1, leuB_2.

[Further reactions]
  2-Oxoglutarate <=> L-Glutamate. L-Alanine + 2-Oxoglutarate <=> Pyruvate + L-Glutamate (R00258, EC 2.6.1.2). Catalysed by alanine-synthesizing transaminase: NCTC11293_00438, NCTC11293_04615.
  2-Oxoglutarate => Succinyl-CoA. 2-Oxoglutarate + CoA + NAD+ <=> Succinyl-CoA + CO2 + NADH + H+ (R08549, EC 1.2.1.105). Catalysed by dihydrolipoyl dehydrogenase: lpd (NCTC11293_00201); multifunctional 2-oxoglutarate metabolism enzyme: kgd (NCTC11293_05991).
  2-Oxoadipate => Glutaryl-CoA. 2-Oxoadipate + CoA + NAD+ <=> Glutaryl-CoA + CO2 + NADH + H+ (R01933, EC 1.2.1.-). Catalysed by dihydrolipoyl dehydrogenase: lpd.
  2-Oxoadipate <=> L-2-Aminoadipate. L-2-Aminoadipate + 2-Oxoglutarate <=> 2-Oxoadipate + L-Glutamate (R01939, EC 2.6.1.39). Catalysed by 2-aminoadipate transaminase: lysN (NCTC11293_01824).
  Pyruvate => Acetyl-CoA. Pyruvate + CoA + NAD+ <=> Acetyl-CoA + CO2 + NADH + H+ (R00209, EC 1.2.1.104). Catalysed by pyruvate dehydrogenase E1 component: aceE (NCTC11293_02574); dihydrolipoyl dehydrogenase: lpd; pyruvate dehydrogenase E2 component (dihydrolipoyllysine-residue acetyltransferase): dlaT (NCTC11293_02722).
  3-Methyl-2-oxobutanoic acid => 2-Methylpropanoyl-CoA. 3-Methyl-2-oxobutanoic acid + CoA + NAD+ <=> 2-Methylpropanoyl-CoA + CO2 + NADH + H+ (R01210, EC 1.2.1.25). Catalysed by 2-oxoisovalerate dehydrogenase E1 component subunit alpha: pdhA (NCTC11293_01903); 2-oxoisovalerate dehydrogenase E1 component subunit beta: bkdA2 (NCTC11293_01902); dihydrolipoyl dehydrogenase: lpd; 2-oxoisovalerate dehydrogenase E2 component (dihydrolipoyl transacylase): pdhC (NCTC11293_01901); 2-oxoisovalerate dehydrogenase E1 component: pdhB (NCTC11293_04914).
  2-Oxobutanoate <=> (S)-2-Aminobutanoate. (S)-2-Aminobutanoate + 2-Oxoglutarate <=> 2-Oxobutanoate + L-Glutamate (R10991, EC 2.6.1.42). Catalysed by branched-chain amino acid aminotransferase: ilvE.
  (S)-3-Methyl-2-oxopentanoic acid => (S)-2-Methylbutanoyl-CoA. (S)-3-Methyl-2-oxopentanoic acid + CoA + NAD+ <=> (S)-2-Methylbutanoyl-CoA + CO2 + NADH + H+ (R03171, EC 1.2.1.25). Catalysed by 2-oxoisovalerate dehydrogenase E1 component subunit alpha: pdhA; 2-oxoisovalerate dehydrogenase E1 component subunit beta: bkdA2; dihydrolipoyl dehydrogenase: lpd; 2-oxoisovalerate dehydrogenase E2 component (dihydrolipoyl transacylase): pdhC; 2-oxoisovalerate dehydrogenase E1 component: pdhB.
  alpha-Isopropylmalate => (2R,3S)-3-Isopropylmalate. (2R,3S)-3-Isopropylmalate <=> alpha-Isopropylmalate (R10170, EC 4.2.1.33). Catalysed by 3-isopropylmalate/(R)-2-methylmalate dehydratase large subunit: leuC; 3-isopropylmalate/(R)-2-methylmalate dehydratase small subunit: leuD.
  (2R,3S)-3-Isopropylmalate => 4-Methyl-2-oxopentanoate. (2R,3S)-3-Isopropylmalate + NAD+ <=> 4-Methyl-2-oxopentanoate + CO2 + NADH + H+ (R10052, EC 1.1.1.85). Catalysed by 3-isopropylmalate dehydrogenase: leuB_1, leuB_2.
  4-Methyl-2-oxopentanoate <=> L-Leucine. L-Leucine + 2-Oxoglutarate <=> 4-Methyl-2-oxopentanoate + L-Glutamate (R01090, EC 2.6.1.42). Catalysed by branched-chain amino acid aminotransferase: ilvE.
  4-Methyl-2-oxopentanoate => 3-Methylbutanoyl-CoA. 4-Methyl-2-oxopentanoate + CoA + NAD+ <=> 3-Methylbutanoyl-CoA + CO2 + NADH + H+ (R01651, EC 1.2.1.25). Catalysed by 2-oxoisovalerate dehydrogenase E1 component subunit alpha: pdhA; 2-oxoisovalerate dehydrogenase E1 component subunit beta: bkdA2; dihydrolipoyl dehydrogenase: lpd; 2-oxoisovalerate dehydrogenase E2 component (dihydrolipoyl transacylase): pdhC; 2-oxoisovalerate dehydrogenase E1 component: pdhB.
  L-Alanine <=> Pyruvate. L-Alanine + Glyoxylate <=> Pyruvate + Glycine (R00369, EC 2.6.1.-). Catalysed by 2-aminoadipate transaminase: lysN.
  2-(2'-Methylthio)ethylmalic acid <=> 3-(2'-Methylthio)ethylmalic acid (R08620, EC 4.2.1.170). Catalysed by 3-isopropylmalate/(R)-2-methylmalate dehydratase large subunit: leuC.
  Links 2-Oxo-5-methylthiopentanoic acid and Homomethionine. 2-Oxo-5-methylthiopentanoic acid + L-Amino acid <=> Homomethionine + 2-Oxo acid (R08622, EC 2.6.1.-). Catalysed by branched-chain amino acid aminotransferase: ilvE.
  2-(3'-Methylthio)propylmalic acid <=> 3-(3'-Methylthio)propylmalic acid (R08624, EC 4.2.1.170). Catalysed by 3-isopropylmalate/(R)-2-methylmalate dehydratase large subunit: leuC.
  Links 2-Oxo-6-methylthiohexanoic acid and Dihomomethionine. 2-Oxo-6-methylthiohexanoic acid + L-Amino acid <=> Dihomomethionine + 2-Oxo acid (R08626, EC 2.6.1.-). Catalysed by branched-chain amino acid aminotransferase: ilvE.
  2-(4'-Methylthio)butylmalic acid <=> 3-(4'-Methylthio)butylmalic acid (R08628, EC 4.2.1.170). Catalysed by 3-isopropylmalate/(R)-2-methylmalate dehydratase large subunit: leuC.
  2-(5'-Methylthio)pentylmalic acid <=> 3-(5'-Methylthio)pentylmalic acid (R08634, EC 4.2.1.170). Catalysed by 3-isopropylmalate/(R)-2-methylmalate dehydratase large subunit: leuC.
  2-(6'-Methylthio)hexylmalic acid <=> 3-(6'-Methylthio)hexylmalic acid (R08641, EC 4.2.1.170). Catalysed by 3-isopropylmalate/(R)-2-methylmalate dehydratase large subunit: leuC.
  2-(7'-Methylthio)heptylmalic acid <=> 3-(7'-Methylthio)heptylmalic acid (R08645, EC 4.2.1.170). Catalysed by 3-isopropylmalate/(R)-2-methylmalate dehydratase large subunit: leuC.

[Modules complete in this genome]
  Valine/isoleucine biosynthesis, pyruvate => valine / 2-oxobutanoate => isoleucine (M00019)
  Ornithine biosynthesis, glutamate => ornithine (M00028)
  Ectoine biosynthesis, aspartate => ectoine (M00033)
  Citrate cycle, first carbon oxidation, oxaloacetate => 2-oxoglutarate (M00010)
  Citrate cycle, second carbon oxidation, 2-oxoglutarate => oxaloacetate (M00011)
  Leucine biosynthesis, 2-oxoisovalerate => 2-oxoisocaproate (M00432)
  Pyruvate oxidation, pyruvate => acetyl-CoA (M00307)
